Pathway: Fructose and mannose metabolism - Yersinia enterocolitica subsp. palearctica 105.5R(r) (serotype:O:9)
KEGG pathway yep00051
Organism: Yersinia enterocolitica subsp. palearctica 105.5R(r) (serotype:O:9) (Prokaryotes > Bacteria > Enterobacteria > Yersinia)
Genes are placed on KEGG's reference pathway by orthology. The organism may not use every step.
Class: Metabolism > Carbohydrate metabolism

[GDP-Man biosynthesis, Fru-6P => GDP-Man (module M01000, complete in this genome)]
Step 1: D-Fructose 6-phosphate <=> D-Mannose 6-phosphate. D-Mannose 6-phosphate <=> D-Fructose 6-phosphate (R00772, EC 5.3.1.8). Catalysed by mannose-6-phosphate isomerase: YE105_C3831, YE105_C2193.
Step 2: D-Mannose 6-phosphate <=> D-Mannose 1-phosphate (R01818, EC 5.4.2.8). Catalysed by phosphomannomutase: YE105_C1501.
Step 3: D-Mannose 1-phosphate => GDP-mannose. GTP + D-Mannose 1-phosphate <=> Diphosphate + GDP-mannose (R00885, EC 2.7.7.13). Catalysed by mannose-1-phosphate guanylyltransferase: YE105_C1500.

[Further reactions]
GDP-mannose => GDP-4-dehydro-6-deoxy-D-mannose. GDP-mannose <=> GDP-4-dehydro-6-deoxy-D-mannose + H2O (R00888, EC 4.2.1.47). Catalysed by GDPmannose 4,6-dehydratase: YE105_C1504.
D-Fructose => D-Fructose 6-phosphate. ATP + D-Fructose <=> ADP + D-Fructose 6-phosphate (R00760, EC 2.7.1.4). Catalysed by fructokinase: YE105_C3824, YE105_C1082, YE105_C0566.
D-Fructose 6-phosphate => D-Fructose 1,6-bisphosphate. ATP + D-Fructose 6-phosphate <=> ADP + D-Fructose 1,6-bisphosphate (R00756, EC 2.7.1.11). Catalysed by 6-phosphofructokinase 1: YE105_C0090.
D-Fructose 1,6-bisphosphate => D-Fructose 6-phosphate. D-Fructose 1,6-bisphosphate + H2O <=> D-Fructose 6-phosphate + Orthophosphate (R00762, EC 3.1.3.11). Catalysed by fructose-1,6-bisphosphatase II: YE105_C0100; fructose-1,6-bisphosphatase I: YE105_C0431.
D-Fructose 1,6-bisphosphate <=> D-Glyceraldehyde 3-phosphate. D-Fructose 1,6-bisphosphate <=> Glycerone phosphate + D-Glyceraldehyde 3-phosphate (R01068, EC 4.1.2.13). Catalysed by fructose-bisphosphate aldolase, class II: YE105_C3171.
D-Glyceraldehyde 3-phosphate <=> Glycerone phosphate (R01015, EC 5.3.1.1). Catalysed by triosephosphate isomerase (TIM): YE105_C0093.
D-Fructose 1-phosphate <=> Glycerone phosphate + D-Glyceraldehyde (R02568, EC 4.1.2.13). Catalysed by fructose-bisphosphate aldolase, class II: YE105_C3171.
D-Fructose 1-phosphate => D-Fructose 1,6-bisphosphate. ATP + D-Fructose 1-phosphate <=> ADP + D-Fructose 1,6-bisphosphate (R13203, EC 2.7.1.56). Catalysed by 1-phosphofructokinase: YE105_C2667.
D-Fructose => D-Fructose 1-phosphate. Protein N(pi)-phospho-L-histidine + D-Fructose <=> Protein histidine + D-Fructose 1-phosphate (R03232, EC 2.7.1.202). Catalysed by fructose PTS system EIIBC or EIIC component: YE105_C2666.
D-Mannose => D-Mannose 6-phosphate. Protein N(pi)-phospho-L-histidine + D-Mannose <=> Protein histidine + D-Mannose 6-phosphate (R02630, EC 2.7.1.191). Catalysed by mannose PTS system EIIAB component: YE105_C2392; mannose PTS system EIIC component: YE105_C2393; mannose PTS system EIID component: YE105_C2394.
alpha-D-Glucose <=> D-Fructose (R00878, EC 5.3.1.5). Catalysed by xylose isomerase: YE105_C3850.
D-Sorbitol => Sorbitol 6-phosphate. Protein N(pi)-phospho-L-histidine + D-Sorbitol <=> Protein histidine + Sorbitol 6-phosphate (R05820, EC 2.7.1.198). Catalysed by glucitol/sorbitol PTS system EIIA component: YE105_C2991; glucitol/sorbitol PTS system EIIB component: YE105_C2990; glucitol/sorbitol PTS system EIIC component: YE105_C2989.
Sorbitol 6-phosphate <=> Sorbose 1-phosphate. Sorbitol 6-phosphate + NADP+ <=> Sorbose 1-phosphate + NADPH + H+ (R03234, EC 1.1.1.-). Catalysed by L-sorbose 1-phosphate reductase: YE105_C0705.
Sorbitol 6-phosphate <=> D-Fructose 6-phosphate. Sorbitol 6-phosphate + NAD+ <=> D-Fructose 6-phosphate + NADH + H+ (R07133, EC 1.1.1.140). Catalysed by sorbitol-6-phosphate 2-dehydrogenase: YE105_C2992.
L-Sorbose => Sorbose 1-phosphate. Protein N(pi)-phospho-L-histidine + L-Sorbose <=> Protein histidine + Sorbose 1-phosphate (R04076, EC 2.7.1.206). Catalysed by sorbose PTS system EIIA component: YE105_C0701; sorbose PTS system EIIB component: YE105_C0702; sorbose PTS system EIIC component: YE105_C0703; sorbose PTS system EIID component: YE105_C0704.
D-Mannitol 1-phosphate <=> D-Fructose 6-phosphate. D-Mannitol 1-phosphate + NAD+ <=> D-Fructose 6-phosphate + NADH + H+ (R00758, EC 1.1.1.17). Catalysed by mannitol-1-phosphate 5-dehydrogenase: YE105_C3875.
D-Mannitol 1-phosphate <=> Mannitol. D-Mannitol 1-phosphate + H2O <=> Mannitol + Orthophosphate (R02167, EC 3.1.3.22). Catalysed by mannitol-1-/sugar-/sorbitol-6-phosphatase: YE105_C2772; mannitol-1-/sugar-/sorbitol-6-/2-deoxyglucose-6-phosphatase: YE105_C1970.
Mannitol => D-Mannitol 1-phosphate. Protein N(pi)-phospho-L-histidine + Mannitol <=> Protein histidine + D-Mannitol 1-phosphate (R02704, EC 2.7.1.197). Catalysed by mannitol PTS system EIIA component: YE105_C1642; mannitol PTS system EIICBA or EIICB component: YE105_C3876.

[Modules complete in this genome]
GDP-Man biosynthesis, Fru-6P => GDP-Man (M01000)
